AGORA2 Bifidobacterium longum subsp longum CMCC P0001: Sulfur metabolism
Organism: Bifidobacterium longum subsp longum CMCC P0001
5 reactions and 10 genes.

reaction | equation | compartment | EC | gene rule | PMID
ACOASL: S-Alkyl-L-cysteine S-oxide alkyl-sulfenate-lyase | S-Alkyl-L-cysteine S-oxide <=> 2-aminoacrylic acid + Alkyl sulfenate | cytosol | - | WP_038426018.1 or WP_013141059.1 | -
H2O2OR: thiol-containing-reductant:hydroperoxide oxidoreductase | 2 Aryl thiol + Hydroperoxide <=> H2O + alcohol + Oxidized thiol-containing reductant (R-S-S-R) | cytosol | - | WP_013139966.1 or WP_007052358.1 | -
MPTGPH: S-Methyl-3-phospho-1-thio-D-glycerate phosphohydrolase | H2O + S-Methyl-3-phospho-1-thio-D-glycerate <=> H+ + S-Methyl-1-thio-D-glycerate + phosphate | cytosol | - | F778_RS0101380 | -
TRDRr: Thioredoxin reductase (EC 1.8.1.9) | H+ + NADPH + Oxidized thioredoxin <=> NADP+ + Reduced thioredoxin | cytosol | 1.8.1.9 | WP_013141521.1 or F778_RS0108395 | -
TSULST: Thiosulfate thiol sulfurtransferase | 2 Reduced glutathione + thiosulfate(2-) <=> Oxidized glutathione + Hydrogen sulfide + Sulfite | cytosol | - | F778_RS0107035 or WP_013140643.1 or WP_013140915.1 | -

Genes: WP_038426018.1, WP_013141059.1, WP_013139966.1, WP_007052358.1, F778_RS0101380, WP_013141521.1, F778_RS0108395, F778_RS0107035, WP_013140643.1, WP_013140915.1